Pathway: Biosynthesis of nucleotide sugars - Thermococcus nautili
KEGG pathway tnu01250
Organism: Thermococcus nautili (Prokaryotes > Archaea > Methanobacteriota > Thermococcus)
Projected from a reference pathway through KEGG orthologs, so not all of it need apply to this organism.
Class: Pathway map

## dTDP-L-Rha biosynthesis, Glc-1P => dTDP-L-Rha (module M00793, complete in this genome)
Step 1: D-Glucose 1-phosphate => dTDP-glucose. dTTP + D-Glucose 1-phosphate <=> Diphosphate + dTDP-glucose (R02328, EC 2.7.7.24). Catalysed by glucose-1-phosphate thymidylyltransferase: BD01_1484; UDP-N-acetylglucosamine diphosphorylase / glucose-1-phosphate thymidylyltransferase / UDP-N-acetylgalactosamine diphosphorylase / glucosamine-1-phosphate N-acetyltransferase / galactosamine-1-phosphate N-acetyltransferase: BD01_0352.
Step 2: dTDP-glucose => dTDP-4-oxo-6-deoxy-D-glucose. dTDP-glucose <=> dTDP-4-oxo-6-deoxy-D-glucose + H2O (R06513, EC 4.2.1.46). Catalysed by dTDP-glucose 4,6-dehydratase: BD01_1485.
Step 3: dTDP-4-oxo-6-deoxy-D-glucose <=> dTDP-4-dehydro-beta-L-rhamnose (R06514, EC 5.1.3.13). Catalysed by dTDP-4-dehydrorhamnose 3,5-epimerase: BD01_1486.
Step 4: dTDP-4-dehydro-beta-L-rhamnose => dTDP-L-rhamnose. dTDP-L-rhamnose + NADP+ <=> dTDP-4-dehydro-beta-L-rhamnose + NADPH + H+ (R02777, EC 1.1.1.133). Catalysed by dTDP-4-dehydrorhamnose reductase: BD01_1487.

## UDP-GlcNAc biosynthesis, prokaryotes, Fru-6P => UDP-GlcNAc (module M00909, complete in this genome)
Step 1: D-Fructose 6-phosphate => D-Glucosamine 6-phosphate. L-Glutamine + D-Fructose 6-phosphate <=> L-Glutamate + D-Glucosamine 6-phosphate (R00768, EC 2.6.1.16). Catalysed by glutamine---fructose-6-phosphate transaminase (isomerizing): BD01_0959, BD01_1345.
Step 2: D-Glucosamine 6-phosphate => alpha-D-Glucosamine 1-phosphate. alpha-D-Glucosamine 1-phosphate <=> D-Glucosamine 6-phosphate (R02060, EC 5.4.2.10). Catalysed by phosphoglucosamine mutase: BD01_1214.
Step 3: alpha-D-Glucosamine 1-phosphate => N-Acetyl-alpha-D-glucosamine 1-phosphate. Acetyl-CoA + alpha-D-Glucosamine 1-phosphate <=> CoA + N-Acetyl-alpha-D-glucosamine 1-phosphate (R05332, EC 2.3.1.157). Catalysed by UDP-N-acetylglucosamine diphosphorylase / glucose-1-phosphate thymidylyltransferase / UDP-N-acetylgalactosamine diphosphorylase / glucosamine-1-phosphate N-acetyltransferase / galactosamine-1-phosphate N-acetyltransferase: BD01_0352.
Step 4: N-Acetyl-alpha-D-glucosamine 1-phosphate => UDP-N-acetyl-alpha-D-glucosamine. UTP + N-Acetyl-alpha-D-glucosamine 1-phosphate <=> Diphosphate + UDP-N-acetyl-alpha-D-glucosamine (R00416, EC 2.7.7.23). Catalysed by UDP-N-acetylglucosamine diphosphorylase / glucose-1-phosphate thymidylyltransferase / UDP-N-acetylgalactosamine diphosphorylase / glucosamine-1-phosphate N-acetyltransferase / galactosamine-1-phosphate N-acetyltransferase: BD01_0352.

## GDP-Man biosynthesis, Fru-6P => GDP-Man (module M01000, complete in this genome)
Step 1: D-Fructose 6-phosphate <=> D-Mannose 6-phosphate. D-Mannose 6-phosphate <=> D-Fructose 6-phosphate (R00772, EC 5.3.1.8). Catalysed by mannose-1-phosphate guanylyltransferase / mannose-6-phosphate isomerase: BD01_0154.
Step 2: D-Mannose 6-phosphate <=> D-Mannose 1-phosphate (R01818, EC 5.4.2.8). Catalysed by phosphomannomutase / phosphoglucomutase: BD01_0155.
Step 3: D-Mannose 1-phosphate => GDP-mannose. GTP + D-Mannose 1-phosphate <=> Diphosphate + GDP-mannose (R00885, EC 2.7.7.13). Catalysed by mannose-1-phosphate guanylyltransferase: BD01_0025, BD01_0768; mannose-1-phosphate guanylyltransferase / mannose-6-phosphate isomerase: BD01_0154.

## UDP-ManNAcA biosynthesis, UDP-GlcNAc => UDP-ManNAcA (module M01014, complete in this genome)
Step 1: UDP-N-acetyl-alpha-D-glucosamine <=> UDP-N-acetyl-D-mannosamine (R00420, EC 5.1.3.14). Catalysed by UDP-N-acetylglucosamine 2-epimerase (non-hydrolysing): BD01_0405.
Step 2: UDP-N-acetyl-D-mannosamine => UDP-N-acetyl-D-mannosaminouronate. UDP-N-acetyl-D-mannosamine + 2 NAD+ + H2O <=> UDP-N-acetyl-D-mannosaminouronate + 2 NADH + 2 H+ (R03317, EC 1.1.1.336). Catalysed by UDP-N-acetyl-D-mannosaminuronic acid dehydrogenase: BD01_0406.

## UDP-GalNAc biosynthesis, Fru-6P => UDP-GalNAc (module M01002, partly present)
Step 1: D-Fructose 6-phosphate => D-Glucosamine 6-phosphate. Reaction R00768 (BD01_0959, BD01_1345), as in step 1 of module M00909.
Step 2: D-Glucosamine 6-phosphate <=> D-Galactosamine 6-phosphate. Reaction R12220. No gene is listed for this step.
Step 3: D-Galactosamine 6-phosphate => alpha-D-Galactosamine 1-phosphate. Reaction R12221. No gene is listed for this step.
Step 4: alpha-D-Galactosamine 1-phosphate => N-Acetyl-alpha-D-galactosamine 1-phosphate. Acetyl-CoA + alpha-D-Galactosamine 1-phosphate <=> CoA + N-Acetyl-alpha-D-galactosamine 1-phosphate (R12242, EC 2.3.1.276). Catalysed by UDP-N-acetylglucosamine diphosphorylase / glucose-1-phosphate thymidylyltransferase / UDP-N-acetylgalactosamine diphosphorylase / glucosamine-1-phosphate N-acetyltransferase / galactosamine-1-phosphate N-acetyltransferase: BD01_0352.
Step 5: N-Acetyl-alpha-D-galactosamine 1-phosphate => UDP-N-acetyl-D-galactosamine. UTP + N-Acetyl-alpha-D-galactosamine 1-phosphate <=> Diphosphate + UDP-N-acetyl-D-galactosamine (R10183, EC 2.7.7.83). Catalysed by UDP-N-acetylglucosamine diphosphorylase / glucose-1-phosphate thymidylyltransferase / UDP-N-acetylgalactosamine diphosphorylase / glucosamine-1-phosphate N-acetyltransferase / galactosamine-1-phosphate N-acetyltransferase: BD01_0352.

## UDP-Glc biosynthesis, Glc => UDP-Glc (module M00549, partly present)
Step 1: alpha-D-Glucose => alpha-D-Glucose 6-phosphate. Reaction R01786 or R02189. No gene is listed for this step.
Step 2: alpha-D-Glucose 6-phosphate => D-Glucose 1-phosphate. D-Glucose 1-phosphate <=> alpha-D-Glucose 6-phosphate (R00959, EC 5.4.2.2). Catalysed by phosphomannomutase / phosphoglucomutase: BD01_0155.
Step 3: D-Glucose 1-phosphate => UDP-glucose. UTP + D-Glucose 1-phosphate <=> Diphosphate + UDP-glucose (R00289, EC 2.7.7.9). Catalysed by UTP--glucose-1-phosphate uridylyltransferase: BD01_1331, BD01_1482.

## Further reactions
GDP-mannose => GDP-4-dehydro-6-deoxy-D-mannose. GDP-mannose <=> GDP-4-dehydro-6-deoxy-D-mannose + H2O (R00888, EC 4.2.1.47). Catalysed by GDPmannose 4,6-dehydratase: BD01_1488.
UDP-glucose => UDP-glucuronate. UDP-glucose + H2O + 2 NAD+ <=> UDP-glucuronate + 2 NADH + 2 H+ (R00286, EC 1.1.1.22). Catalysed by UDPglucose 6-dehydrogenase: BD01_1333, BD01_1481.
UDP-glucose <=> UDP-alpha-D-galactose (R00291, EC 5.1.3.2). Catalysed by UDP-glucose 4-epimerase: BD01_0829.

## Modules complete in this genome
dTDP-L-Rha biosynthesis, Glc-1P => dTDP-L-Rha (M00793)
UDP-GlcNAc biosynthesis, prokaryotes, Fru-6P => UDP-GlcNAc (M00909)
UDP-ManNAcA biosynthesis, UDP-GlcNAc => UDP-ManNAcA (M01014)
GDP-Man biosynthesis, Fru-6P => GDP-Man (M01000)
